Histidine metabolism in Bilophila wadsworthia ATCC 49260
Subsystem of . (ModelSEED/MicrobiomeNotebooks), a genome-scale metabolic model of Bilophila wadsworthia ATCC 49260. It holds 11 reactions and 11 genes.
The model file names no subsystems; reactions are grouped by the subsystem or pathway that their identifiers have in BiGG, VMH, KEGG or MetaCyc, so a group may be only a fragment of its pathway.

- 2-Oxoglutarate + L-histidinol-phosphate ⇌ L-Glutamate + imidazole acetol-phosphate in the cytosol. 5-Amino-2-oxopentanoate:2-oxoglutarate aminotransferase (EC 2.6.1.9), encoded by MLHPCA_02130.
- ATP + PRPP → PPi + H+ + Phosphoribosyl-ATP in the cytosol. 1-(5-phospho-D-ribosyl)-ATP:diphosphate phospho-alpha-D-ribosyl-transferase (EC 2.4.2.17), encoded by MLHPCA_04040 or MLHPCA_04040.
- H2O + Phosphoribosyl-ATP → PPi + 2 H+ + Phosphoribosyl-AMP in the cytosol. Phosphoribosyl-ATP pyrophosphohydrolase (EC 3.6.1.31), no gene assigned.
- H2O + Phosphoribosyl-AMP ⇌ phosphoribosylformiminoaicar-phosphate in the cytosol. 1-(5-phospho-D-ribosyl)-AMP 1,6-hydrolase (EC 3.5.4.19), encoded by MLHPCA_04045.
- H+ + phosphoribosylformiminoaicar-phosphate ⇌ phosphoribulosylformimino-AICAR-phosphate in the cytosol. N-(5'-Phospho-D-ribosylformimino)-5-amino-1- (5''-phospho-D-ribosyl)-4-imidazolecarboxamide ketol-isomerase (EC 5.3.1.16), encoded by MLHPCA_05250.
- L-Glutamine + phosphoribulosylformimino-AICAR-phosphate → L-Glutamate + 2 H+ + D-erythro-imidazol-glycerol-phosphate + AICAR in the cytosol. Imidazole-glycerol-3-phosphate synthase (EC 2.4.2.-, 4.1.3.-, 4.3.2.10), encoded by MLHPCA_03955 and MLHPCA_03950 and MLHPCA_03955.
- D-erythro-imidazol-glycerol-phosphate → H2O + imidazole acetol-phosphate in the cytosol. D-erythro-1-(Imidazol-4-yl)glycerol 3-phosphate hydro-lyase (EC 4.2.1.19), encoded by MLHPCA_05240.
- H2O + L-histidinol-phosphate → Phosphate + L-Histidinol in the cytosol. L-Histidinol-phosphate phosphohydrolase (EC 3.1.3.15), encoded by MLHPCA_01570.
- NAD + L-Histidinol ⇌ NADH + H+ + L-Histidinal in the cytosol. L-Histidinol:NAD+ oxidoreductase (EC 1.1.1.23), encoded by MLHPCA_06885.
- H2O + NAD + L-Histidinal → NADH + 2 H+ + L-Histidine in the cytosol. L-Histidinal:NAD+ oxidoreductase (EC 1.1.1.23), encoded by MLHPCA_06885.
- H2O + NAD + Imidazole acetaldehyde → NADH + 2 H+ + 4-Imidazoleacetate in the cytosol. Imidazole acetaldehyde:NAD+ oxidoreductase (EC 1.2.1.3), encoded by MLHPCA_01490 or MLHPCA_10200.